2702.453 (emmamglass/bacterialvaginosis_interactions): Exchange and demand reactions
Organism: Gardnerella vaginalis
110 reactions.

Boundary reactions, extracellular, both ways: L-ala-L-gln; fe3; 5-10-Methylenetetrahydrofolate; TPP; Citrate; hexadecanoyl-acp; Tetrathionate; Sphinganine 1-phosphate; K+; Mg; Selenocysteine; FADH2; L-Prolinylglycine; Ala-Ala; L-ala-L-his; 3-Oxalomalate; L-alanine-D-glutamate-meso-2,6-diaminoheptanedioate-D-alanine; Na+; L-ala-L-leu; Cellotetraose; Oxaloacetate; Dethiobiotin; Tetradecenoyl-CoA; Mn2+; Acetyl-ACP; UDP-N-acetylglucosamine; Farnesylfarnesylgeraniol; Co3+; fructoselysine; L-met-L-ala; L-Cystine; Catechol; 6-hydroxymethyl dihydropterin; Ca2+; 3MOP; Quinolinate; Sulfate; Malonyl-CoA; Farnesyldiphosphate; tetracosanoate; Selenite; Dihydropteroate; Cl-; dAMP; 3-Methyl-2-oxobutanoate; methymenaquinol 7; H+; H2O; Sulfite; L-Alanine; L-Arginine; L-Asparagine; L-Aspartate; L-Cysteine; L-Glutamine; L-Glutamate; Glycine; L-Histidine; L-Isoleucine; L-Leucine; L-Lysine; L-Methionine; L-Phenylalanine; L-Proline; L-Serine; L-Threonine; L-Tryptophan; L-Tyrosine; L-Valine; D-Glucose; Co2+; Fe2+; 4MOP; 5-Methyltetrahydrofolate; Putrescine; Succinate; PACT; Niacin; LL-2,6-Diaminopimelate; Citrulline; Prephenate; 2-Hydroxybutyrate; Dephospho-CoA; Sarcosine; N-Acetyl-D-glucosamine1-phosphate; kdo2-lipid iva; Phenylpropanoate; N-Acetylputrescine; NH3; Phosphopantetheine; Pantoate; FAD; 2-Dehydropantoate; L-Malate; O2; Selenate; N2.

Boundary reactions, cytosol, leaves the system: Biomass.

Boundary reactions, extracellular, leaves the system: 2-Oxoglutarate; Phosphate; Fumarate; (E)-Cinnamate; 1,3-Bisphospho-D-glycerate; Uracil; Cysteamine; Formate; UMP; UTP; Dihydroneopterin; UDP-galactose.